Listeria_monocytogenes_4b_F2365 (opencobra/cobratoolbox): Fatty acid oxidation
Organism: Listeria monocytogenes ATCC 19115
19 reactions and 5 genes.

- Acetyl-CoA + Butanoyl-CoA ⇌ CoA + 3-Oxohexanoyl-CoA in the cytosol. acetyl-CoA C-acyltransferase (butanoyl-CoA) (r) (EC 2.3.1.16, 2.3.1.9), encoded by 265669.14.peg.1424 or 265669.14.peg.1424.
- Acetyl-CoA + Hexanoyl-CoA (n-C6:0CoA) ⇌ CoA + 3-Oxooctanoyl-CoA in the cytosol. acetyl-CoA C-acyltransferase (hexanoyl-CoA) (r) (EC 2.3.1.9), encoded by 265669.14.peg.1424.
- Acetyl-CoA + Octanoyl-CoA (n-C8:0CoA) ⇌ CoA + 3-Oxodecanoyl-CoA in the cytosol. acetyl-CoA C-acyltransferase (octanoyl-CoA) (r) (EC 2.3.1.16, 2.3.1.9), encoded by 265669.14.peg.1424.
- Acetyl-CoA + Decanoyl-CoA (n-C10:0CoA) ⇌ CoA + 3-Oxododecanoyl-CoA in the cytosol. acetyl-CoA C-acyltransferase (decanoyl-CoA) (r) (EC 2.3.1.9), encoded by 265669.14.peg.1424.
- Acetyl-CoA + Dodecanoyl-CoA (n-C12:0CoA) ⇌ CoA + 3-Oxotetradecanoyl-CoA in the cytosol. acetyl-CoA C-acyltransferase (dodecanoyl-CoA) (r) (EC 2.3.1.16, 2.3.1.9), encoded by 265669.14.peg.1424.
- acyl carrier protein + Acetyl-CoA ⇌ CoA + Acetyl-ACP in the cytosol. Acetyl-CoA ACP transacylase (EC 2.3.1.-, 2.3.1.179, 2.3.1.180), encoded by 265669.14.peg.2224 and 265669.14.peg.2223.
- CoA + ATP + tetradecanoate (n-C14:0) ⇌ AMP + Diphosphate + Tetradecanoyl-CoA (n-C14:0CoA) in the cytosol. fatty-acid--CoA ligase (tetradecanoate), encoded by 265669.14.peg.373.
- Acetyl-CoA + Tetradecanoyl-CoA (n-C14:0CoA) ⇌ CoA + 3-oxopalmitoyl-CoA(4-) in the cytosol. acetyl-CoA C-acyltransferase (tetradecanoyl-CoA) (r) (EC 2.3.1.155, 2.3.1.16, 2.3.1.9), encoded by 265669.14.peg.1424.
- CoA + ATP + Hexadecanoate (n-C16:0) ⇌ AMP + Diphosphate + Palmitoyl-CoA (n-C16:0CoA) in the cytosol. fatty-acid--CoA ligase (hexadecanoate) (EC 6.2.1.3), encoded by 265669.14.peg.373.
- CoA + ATP + Hexadecenoate (n-C16:1) ⇌ AMP + Diphosphate + Hexadecenoyl-CoA (n-C16:1CoA) in the cytosol. fatty-acid--CoA ligase (hexadecenoate), encoded by 265669.14.peg.373.
- CoA + ATP + octadecanoate (n-C18:0) ⇌ AMP + Diphosphate + Stearoyl-CoA (n-C18:0CoA) in the cytosol. fatty-acid--CoA ligase (octadecanoate) (EC 6.2.1.3), encoded by 265669.14.peg.373.
- CoA + ATP + octadecenoate (n-C18:1) ⇌ AMP + Diphosphate + Octadecenoyl-CoA (n-C18:1CoA) in the cytosol. fatty-acid--CoA ligase (octadecenoate), encoded by 265669.14.peg.373.
- CoA + ATP + Fatty acid (Anteiso-C15:0) ⇌ AMP + Diphosphate + fa4coa,Anteiso-C15:0 CoA Anteisopentadecanoyl-CoA in the cytosol. fatty-acid--CoA ligase (ANTEISO15), encoded by 265669.14.peg.373.
- CoA + ATP + Fatty acid (Anteiso-C17:0) ⇌ AMP + Diphosphate + fa12coa,Anteiso-C17:0 CoA Anteisoheptadecanoyl-CoA in the cytosol. fatty-acid--CoA ligase (ANTEISO17), encoded by 265669.14.peg.373.
- CoA + ATP + Fatty acid (Iso-C14:0) ⇌ AMP + Diphosphate + fa1coa,Iso-C14:0 CoA Isotetradecanoyl-CoA in the cytosol. fatty-acid--CoA ligase (ISO14), encoded by 265669.14.peg.373.
- CoA + ATP + Fatty acid (Iso-C15:0) ⇌ AMP + Diphosphate + fa3coa,Iso-C15:0 CoA Isopentadecanoyl-CoA in the cytosol. fatty-acid--CoA ligase (ISO15), encoded by 265669.14.peg.373.
- CoA + ATP + Fatty acid (iso-C16:0) ⇌ AMP + Diphosphate + fa6coa,Iso-C16:0 CoA Isohexadecanoyl-CoA in the cytosol. fatty-acid--CoA ligase (ISO16), encoded by 265669.14.peg.373.
- CoA + ATP + Fatty acid (Iso-C17:0) ⇌ AMP + Diphosphate + fa11coa, Iso-C17:0 CoA Isoheptadecanoyl-CoA in the cytosol. fatty-acid--CoA ligase (ISO17), encoded by 265669.14.peg.373.
- acyl carrier protein + Malonyl-CoA ⇌ CoA + Malonyl-[acyl-carrier protein] in the cytosol. Malonyl-CoA-ACP transacylase (EC 2.3.1.-, 2.3.1.0, 2.3.1.39), encoded by 265669.14.peg.1822.

Genes: 265669.14.peg.1424, 265669.14.peg.2224, 265669.14.peg.2223, 265669.14.peg.373, 265669.14.peg.1822